Lactobacillus fermentum strain S6 (Tjmoutinho/Lactobacillus): Propanoate metabolism
Organism: Limosilactobacillus fermentum
8 reactions and 8 genes.
The model file names no subsystems; reactions are grouped by the subsystem or pathway that their identifiers have in BiGG, VMH, KEGG or MetaCyc, so a group may be only a fragment of its pathway.

reaction | equation | compartment | EC | gene rule | PMID
(S)-2-Methyl-3-oxopropanoyl-CoA:pyruvate carboxyltransferase | Pyruvate + D-methylmalonyl-CoA <=> Oxaloacetate + Propionyl-CoA | cytosol | 2.1.3.1 | 1613_._134_._peg_._923 | -
Malonyl-CoA:pyruvate carboxytransferase | Pyruvate + Malonyl-CoA <=> Acetyl-CoA + Oxaloacetate | cytosol | 2.1.3.1 | 1613_._134_._peg_._923 | -
propanoyl-CoA:phosphate propanoyltransferase | Phosphate + Propionyl-CoA <=> CoA + Propionyl phosphate | cytosol | 2.3.1.-, 2.3.1.222, 2.3.1.8 | 1613_._134_._peg_._310 | -
ATP:propanoate phosphotransferase | ATP + Propionate <=> ADP + Propionyl phosphate | cytosol | 2.7.2.1, 2.7.2.15 | 1613_._134_._peg_._21 | -
3-oxopropanoate:NADP+ oxidoreductase (CoA-malonylating) | NADP + CoA + 3-Oxopropanoate <=> NADPH + H+ + Malonyl-CoA | cytosol | 1.2.1.-, 1.2.1.18, 1.2.1.75 | 1613_._134_._peg_._516 | -
(S)-Methylmalonyl-CoA hydrolase | H2O + D-methylmalonyl-CoA <=> CoA + H+ + Methylmalonate | cytosol | 3.1.2.17 | 1613_._134_._peg_._10 | -
2-Hydroxybutyrate:NAD+ oxidoreductase | NAD + 2-Hydroxybutyrate <=> NADH + H+ + 2-Oxobutyrate | cytosol | 1.1.1.27 | 1613_._134_._peg_._1073 or 1613_._134_._peg_._1860 or 1613_._134_._peg_._817 | -
propanoyl-CoA:formate C-propanoyltransferase | CoA + 2-Oxobutyrate => Formate + Propionyl-CoA | cytosol | 2.3.1.-, 2.3.1.54 | - | -

Genes: 1613_._134_._peg_._923, 1613_._134_._peg_._516, 1613_._134_._peg_._310, 1613_._134_._peg_._21, 1613_._134_._peg_._10, 1613_._134_._peg_._1073, 1613_._134_._peg_._1860, 1613_._134_._peg_._817